L_lactis_NZ9000 (DriesClose/Validation-PaRMMoSaHN): PWY-8328
Organism: an organism or community that the file does not name
3 reactions.

1. Acetate:CoA ligase (AMP-forming), EC 6.2.1.1
   ATP + CoA + Acetate → PPi + H+ + AMP + Acetyl-CoA  (cytosol)

2. ATP:acetate adenylyltransferase, EC 6.2.1.1
   ATP + Acetate → PPi + Acetyl adenylate  (cytosol)

3. acetyl adenylate:CoA acetyltransferase, EC 6.2.1.1
   CoA + Acetyl adenylate → H+ + AMP + Acetyl-CoA  (cytosol)